Path2Models BMID000000140868: Fatty acid elongation
Organism: Clostridium botulinum (strain 657 / Type Ba4)
2 reactions and 3 genes.
The model assigns no subsystems; reactions are grouped by the KEGG pathway of their KEGG reaction, so a group may be only a fragment of its pathway. Arrows are two-way because the pipeline did not curate directions.

1. butanoyl-CoA:acetyl-CoA C-butanoyltransferase (MNXR343_i), EC 2.3.1.155, 2.3.1.16, 2.3.1.9
   CoA + 3-oxohexanoyl-CoA <-> acetyl-CoA(4-) + butanoyl-CoA  (intracellular)
   Genes: CLJ_B3472

2. trans-Hex-2-enoyl-CoA reductase (MNXR11078_i), EC 1.3.1.38, 1.3.1.8
   H(+) + NADPH + trans-hex-2-enoyl-CoA <-> NADP(+) + hexanoyl-CoA  (intracellular)
   Genes: CLJ_B2404 or CLJ_B3471

Genes: CLJ_B3472, CLJ_B2404, CLJ_B3471